Path2Models BMID000000141252: Carbon fixation in photosynthetic organisms
Organism: Clostridium novyi (strain NT)
18 reactions and 31 genes.
The model assigns no subsystems; reactions are grouped by the KEGG pathway of their KEGG reaction, so a group may be only a fragment of its pathway. Arrows are two-way because the pipeline did not curate directions.

1. D-fructose-1,6-bisphosphate D-glyceraldehyde-3-phosphate-lyase (glycerone-phosphate-forming), EC 4.1.2.13
   D-fructofuranose 1,6-bisphosphate(4-) ⇌ D-glyceraldehyde 3-phosphate + glycerone phosphate  (intracellular)
   Genes: fba or MetaCyc_GH98_512_MONOMER

2. D-glyceraldehyde-3-phosphate:NAD+ oxidoreductase (phosphorylating), EC 1.2.1.12, 1.2.1.13, 1.2.1.59
   H(+) + NADH(2-) + 3-phosphonato-D-glyceroyl phosphate(4-) ⇌ D-glyceraldehyde 3-phosphate + NAD(+) + phosphate  (intracellular)
   Genes: gap or MetaCyc_GH98_536_MONOMER

3. D-glyceraldehyde-3-phosphate aldose-ketose-isomerase, EC 5.3.1.1
   glycerone phosphate ⇌ D-glyceraldehyde 3-phosphate  (intracellular)
   Genes: tpiA or MetaCyc_GH98_544_MONOMER

4. Sedoheptulose-7-phosphate:D-glyceraldehyde-3-phosphate glycolaldehyde transferase, EC 2.2.1.1
   sedoheptulose 7-phosphate(2-) + D-glyceraldehyde 3-phosphate ⇌ D-xylulose 5-phosphate(2-) + D-ribose 5-phosphate  (intracellular)
   Genes: NT01CX_RS01985 or NT01CX_RS01990 or MetaCyc_GH98_399_MONOMER or MetaCyc_GH98_400_MONOMER

5. D-ribose-5-phosphate aldose-ketose-isomerase, EC 5.3.1.20, 5.3.1.6
   D-ribulose 5-phosphate(2-) ⇌ D-ribose 5-phosphate  (intracellular)
   Genes: rpiB or MetaCyc_GH98_2107_MONOMER

6. D-Ribulose-5-phosphate 3-epimerase, EC 5.1.3.1
   D-xylulose 5-phosphate(2-) ⇌ D-ribulose 5-phosphate(2-)  (intracellular)
   Genes: rpe or MetaCyc_GH98_1369_MONOMER

7. ATP:D-ribulose-5-phosphate 1-phosphotransferase, EC 2.7.1.19
   H(+) + D-ribulose 1,5-bisphosphate(4-) + ADP ⇌ D-ribulose 5-phosphate(2-) + ATP  (intracellular)
   Genes: MetaCyc_GH98_514_MONOMER

8. D-Fructose 6-phosphate:D-glyceraldehyde-3-phosphate glycolaldehyde transferase, EC 2.2.1.1
   D-xylulose 5-phosphate(2-) + D-erythrose 4-phosphate(2-) ⇌ D-glyceraldehyde 3-phosphate + beta-D-fructofuranose 6-phosphate(2-)  (intracellular)
   Genes: NT01CX_RS01985 or NT01CX_RS01990 or MetaCyc_GH98_399_MONOMER or MetaCyc_GH98_400_MONOMER

9. D-glyceraldehyde-3-phosphate:NADP+ oxidoreductase (phosphorylating), EC 1.2.1.13, 1.2.1.59
   H(+) + 3-phosphonato-D-glyceroyl phosphate(4-) + NADPH ⇌ NADP(+) + D-glyceraldehyde 3-phosphate + phosphate  (intracellular)
   Genes: gap

10. D-Xylulose 5-phosphate D-glyceraldehyde-3-phosphate-lyase (adding phosphate; acetyl-phosphate-forming), EC 4.1.2.22, 4.1.2.9
   H2O + acetyl phosphate(2-) + D-glyceraldehyde 3-phosphate ⇌ D-xylulose 5-phosphate(2-) + phosphate  (intracellular)

11. D-Fructose-1,6-bisphosphate 1-phosphohydrolase, EC 3.1.3.11
   H2O + D-fructofuranose 1,6-bisphosphate(4-) ⇌ beta-D-fructofuranose 6-phosphate(2-) + phosphate  (intracellular)
   Genes: NT01CX_RS03195 or glpX or pfkA or MetaCyc_GH98_644_MONOMER or MetaCyc_GH98_787_MONOMER

12. (S)-malate:NAD+ oxidoreductase (decarboxylating), EC 1.1.1.38, 1.1.1.39, 1.1.1.40, 4.1.1.3
   NAD(+) + (S)-malate ⇌ NADH(2-) + CO(2) + pyruvate  (intracellular)
   Genes: NT01CX_RS05835

13. (S)-malate:NAD+ oxidoreductase, EC 1.1.1.299, 1.1.1.37, 1.1.1.38
   H(+) + NADH(2-) + oxaloacetate ⇌ NAD(+) + (S)-malate  (intracellular)
   Genes: MetaCyc_GH98_1803_MONOMER

14. ATP:pyruvate,phosphate phosphotransferase, EC 2.7.9.1
   pyruvate + ATP + phosphate ⇌ H(+) + diphosphate(3-) + AMP + phosphoenolpyruvate  (intracellular)
   Genes: ppdK or MetaCyc_GH98_299_MONOMER

15. L-Alanine:2-oxoglutarate aminotransferase, EC 2.6.1.2
   pyruvate + L-glutamate ⇌ 2-oxoglutarate + L-alanine zwitterion  (intracellular)
   Genes: NT01CX_RS09070

16. L-Aspartate:2-oxoglutarate aminotransferase, EC 2.6.1.1
   oxaloacetate + L-glutamate ⇌ 2-oxoglutarate + L-aspartate(1-)  (intracellular)
   Genes: NT01CX_RS09070 or MetaCyc_GH98_589_MONOMER or MetaCyc_GH98_1252_MONOMER or MetaCyc_GH98_1253_MONOMER or MetaCyc_GH98_1849_MONOMER

17. Sedoheptulose 1,7-bisphosphate D-glyceraldehyde-3-phosphate-lyase, EC 4.1.2.-, 4.1.2.13
   D-erythrose 4-phosphate(2-) + glycerone phosphate ⇌ sedoheptulose 1,7-bisphosphate(4-)  (intracellular)
   Genes: fba

18. ATP:3-phospho-D-glycerate 1-phosphotransferase, EC 2.7.2.3
   3-phosphonato-D-glyceroyl phosphate(4-) + ADP ⇌ 3-phospho-D-glycerate + ATP  (intracellular)
   Genes: NT01CX_RS02695 or MetaCyc_GH98_543_MONOMER